Cardiolipin Biosynthesis CL(11:0/a-13:0/i-15:0/i-20:0) (SMP0186000)

Organism: Homo sapiens
Category: Metabolite Pathway / Metabolic

Description
Cardiolipin (CL) is an important component of the inner mitochondrial membrane where it constitutes about 20% of the total lipid composition. It is essential for the optimal function of numerous enzymes that are involved in mitochondrial energy metabolism (Wikipedia). Cardiolipin biosynthesis occurs mainly in the mitochondria, but there also exists an alternative synthesis route for CDP-diacylglycerol that takes place in the endoplasmic reticulum. This second route may supplement this pathway. All membrane-localized enzymes are coloured dark green in the image. First, dihydroxyacetone phosphate (or glycerone phosphate) from glycolysis is used by the cytosolic enzyme glycerol-3-phosphate dehydrogenase [NAD(+)] to synthesize sn-glycerol 3-phosphate. Second, the mitochondrial outer membrane enzyme glycerol-3-phosphate acyltransferase esterifies an acyl-group to the sn-1 position of sn-glycerol 3-phosphate to form 1-acyl-sn-glycerol 3-phosphate (lysophosphatidic acid or LPA). Third, the enzyme 1-acyl-sn-glycerol-3-phosphate acyltransferase converts LPA into phosphatidic acid (PA or 1,2-diacyl-sn-glycerol 3-phosphate) by esterifying an acyl-group to the sn-2 position of the glycerol backbone. PA is then transferred to the inner mitochondrial membrane to continue cardiolipin synthesis. Fourth, magnesium-dependent phosphatidate cytidylyltransferase catalyzes the conversion of PA into CDP-diacylglycerol. Fifth, CDP-diacylglycerol--glycerol-3-phosphate 3-phosphatidyltransferase synthesizes phosphatidylglycerophosphate (PGP). Sixth, phosphatidylglycerophosphatase and protein-tyrosine phosphatase dephosphorylates PGP to form phosphatidylglycerol (PG). Last, cardiolipin synthase catalyzes the synthesis of cardiolipin by transferring a phosphatidyl group from a second CDP-diacylglycerol to PG. It requires a divalent metal cation cofactor.

Proteins
Glycerol-3-phosphate dehydrogenase [NAD(+)], cytoplasmic (GPD1, P21695); 1-Acyl-sn-glycerol-3-phosphate acyltransferase epsilon (AGPAT5, Q9NUQ2); Phosphatidate cytidylyltransferase 2 (CDS2, O95674); CDP-diacylglycerol--glycerol-3-phosphate 3-phosphatidyltransferase, mitochondrial (PGS1, Q32NB8); Phosphatidylglycerophosphatase and protein-tyrosine phosphatase 1 (PTPMT1, Q8WUK0); Cardiolipin synthase (CRLS1, Q9UJA2); Glycerol-3-phosphate acyltransferase

Genes in the diagram
GPAM

Metabolites
Anteisotridecanoyl-CoA; CDP-DG(i-15:0/i-20:0); Coenzyme A; Cytidine monophosphate; Cytidine triphosphate; Dihydroxyacetone phosphate; Glycerol 3-phosphate; Hydrogen Ion; NAD; NADH; PG(16:0/16:0); Phosphate; Pyrophosphate; Undecanoyl-CoA; Water

Reactions among these elements
1. Dihydroxyacetone phosphate + NADH => Glycerol 3-phosphate + NAD; catalysed by Glycerol-3-phosphate dehydrogenase [NAD(+)], cytoplasmic (GPD1)

References
PMID 16678169, PMID 21173190, PMID 22409430, PMID 18238778, PMID 24549054, PMID 7772607, PMID 14702039, PMID 17974005